metaCyc (sthiele/pyasp): L-ascorbate biosynthesis II (L-gulose pathway)
Organism: an organism or community that the file does not name
3 reactions.
The model file names no subsystems; reactions are grouped by the subsystem or pathway that their identifiers have in BiGG, VMH, KEGG or MetaCyc, so a group may be only a fragment of its pathway.

1. RXN4FS-10
   L-gulose: C6H12O6 ⇌ 2 H+: H + L-gulono-1,4-lactone: C6H10O6  (CCO-CYTOSOL)

2. RXN4FS-8
   GDP-L-gulose: C16H23N5O16P2 + phosphate: HO4P ⇌ H+: H + L-gulose-1-P: C6H11O9P + GDP: C10H12N5O11P2  (CCO-CYTOSOL)

3. RXN4FS-9
   L-gulose-1-P: C6H11O9P + H2O: H2O ⇌ L-gulose: C6H12O6 + phosphate: HO4P  (CCO-CYTOSOL)